Pathway: Metabolic pathways - Polaribacter vadi (part 4 of 7)
KEGG pathway pob01100
Organism: Polaribacter vadi (Prokaryotes > Bacteria > Bacteroidota > Polaribacter)
Derived from the reference map by orthology, which does not show that the pathway is active here.

[Pimeloyl-ACP biosynthesis, BioC-BioH pathway, malonyl-ACP => pimeloyl-ACP (module M00572, partly present)]
(8) 3-Hydroxypimeloyl-[acp] methyl ester <=> Enoylpimeloyl-[acp] methyl ester. 3-Hydroxypimeloyl-[acp] methyl ester <=> Enoylpimeloyl-[acp] methyl ester + H2O (R10121, EC 4.2.1.59). Catalysed by 3-hydroxyacyl-[acyl-carrier-protein] dehydratase: LPB03_11015.
(9) Enoylpimeloyl-[acp] methyl ester <=> Pimeloyl-[acyl-carrier protein] methyl ester. Enoylpimeloyl-[acp] methyl ester + NADPH + H+ <=> Pimeloyl-[acyl-carrier protein] methyl ester + NADP+ (R10122, EC 1.3.1.10). Catalysed by enoyl-[acyl-carrier protein] reductase I: LPB03_16295.
(10) Pimeloyl-[acyl-carrier protein] methyl ester <=> Pimeloyl-[acyl-carrier protein]. Reaction R09725. No gene is listed for this step.

[Leucine degradation, leucine => acetoacetate + acetyl-CoA (module M00036, partly present)]
(1) L-Leucine <=> 4-Methyl-2-oxopentanoate. L-Leucine + 2-Oxoglutarate <=> 4-Methyl-2-oxopentanoate + L-Glutamate (R01090, EC 2.6.1.42). Catalysed by branched-chain amino acid aminotransferase: LPB03_00205, LPB03_07370.
(2) 4-Methyl-2-oxopentanoate + Enzyme N6-(lipoyl)lysine => [Dihydrolipoyllysine-residue (2-methylpropanoyl)transferase] S-(3-methylbutanoyl)dihydrolipoyllysine. 4-Methyl-2-oxopentanoate + Thiamin diphosphate <=> 3-Methyl-1-hydroxybutyl-ThPP + CO2 (R07601, EC 1.2.4.4). Catalysed by 2-oxoisovalerate dehydrogenase E1 component: LPB03_02855. Then: 3-Methyl-1-hydroxybutyl-ThPP + Enzyme N6-(lipoyl)lysine <=> [Dihydrolipoyllysine-residue (2-methylpropanoyl)transferase] S-(3-methylbutanoyl)dihydrolipoyllysine + Thiamin diphosphate (R07602, EC 1.2.4.4). Catalysed by 2-oxoisovalerate dehydrogenase E1 component: LPB03_02855.
(3) [Dihydrolipoyllysine-residue (2-methylpropanoyl)transferase] S-(3-methylbutanoyl)dihydrolipoyllysine <=> 3-Methylbutanoyl-CoA + Enzyme N6-(dihydrolipoyl)lysine. Reaction R04097. No gene is listed for this step.
(4) Enzyme N6-(dihydrolipoyl)lysine <=> Enzyme N6-(lipoyl)lysine. Reaction R07618 (LPB03_09035, LPB03_16275), as in step 6 of module M00009.
(5) From the product of step 3: 3-Methylbutanoyl-CoA <=> 3-Methylcrotonyl-CoA. 3-Methylbutanoyl-CoA + FAD <=> 3-Methylcrotonyl-CoA + FADH2 (R04095, EC 1.3.8.7). Catalysed by acyl-CoA dehydrogenase: LPB03_08835.
(6) 3-Methylcrotonyl-CoA <=> 3-Methylglutaconyl-CoA. ATP + 3-Methylcrotonyl-CoA + HCO3- <=> ADP + Orthophosphate + 3-Methylglutaconyl-CoA (R04138, EC 6.4.1.4). Catalysed by 3-methylcrotonyl-CoA carboxylase beta subunit: LPB03_03745.
(7) 3-Methylglutaconyl-CoA <=> (S)-3-Hydroxy-3-methylglutaryl-CoA. Reaction R02085. No gene is listed for this step.
(8) (S)-3-Hydroxy-3-methylglutaryl-CoA <=> Acetoacetate. (S)-3-Hydroxy-3-methylglutaryl-CoA <=> Acetyl-CoA + Acetoacetate (R01360, EC 4.1.3.4). Catalysed by hydroxymethylglutaryl-CoA lyase: LPB03_02620.

[Methionine biosynthesis, aspartate => homoserine => methionine (module M00017, partly present)]
(1) L-Aspartate <=> 4-Phospho-L-aspartate. Reaction R00480 (LPB03_12785, LPB03_09390, LPB03_13950), as in step 1 of module M00527.
(2) 4-Phospho-L-aspartate <=> L-Aspartate 4-semialdehyde. Reaction R02291 (LPB03_08150), as in step 2 of module M00527.
(3) L-Aspartate 4-semialdehyde <=> L-Homoserine. Reaction R01773 (LPB03_09390, LPB03_13950), as in step 3 of module M00018. Alternatively: Reaction R01775 (LPB03_09390, LPB03_13950), as in step 3 of module M00018.
(4) L-Homoserine <=> O-Succinyl-L-homoserine. Reaction R01777. No gene is listed for this step.
(5) O-Succinyl-L-homoserine <=> L-Cystathionine. Reaction R03260. No gene is listed for this step.
(6) From the product of step 3: L-Homoserine <=> O-Phospho-L-homoserine. Reaction R01771 (LPB03_09395), as in step 4 of module M00018.
(7) O-Phospho-L-homoserine <=> L-Cystathionine. Reaction R13363. No gene is listed for this step.
(8) L-Cystathionine <=> L-Homocysteine. L-Cystathionine + H2O <=> L-Homocysteine + Ammonia + Pyruvate (R01286, EC 4.4.1.13). Catalysed by cysteine-S-conjugate beta-lyase: LPB03_02700, LPB03_12935.
(9) L-Homocysteine <=> L-Methionine. 5-Methyltetrahydrofolate + L-Homocysteine <=> Tetrahydrofolate + L-Methionine (R00946, EC 2.1.1.13). Catalysed by 5-methyltetrahydrofolate--homocysteine methyltransferase: LPB03_14030, LPB03_14035.

[Siroheme biosynthesis, glutamyl-tRNA => siroheme (module M00846, partly present)]
(1) L-Glutamyl-tRNA(Glu) <=> (S)-4-Amino-5-oxopentanoate. Reaction R04109 (LPB03_04715), as in step 2 of module M00121.
(2) (S)-4-Amino-5-oxopentanoate <=> 5-Aminolevulinate. Reaction R02272 (LPB03_04700), as in step 3 of module M00121.
(3) 5-Aminolevulinate <=> Porphobilinogen. Reaction R00036 (LPB03_04705), as in step 4 of module M00121.
(4) Porphobilinogen <=> Hydroxymethylbilane. Reaction R00084 (LPB03_04710), as in step 5 of module M00121.
(5) Hydroxymethylbilane <=> Uroporphyrinogen III. Reaction R03165 (LPB03_09805), as in step 6 of module M00121.
(6) Uroporphyrinogen III <=> Precorrin 2. 2 S-Adenosyl-L-methionine + Uroporphyrinogen III <=> 2 S-Adenosyl-L-homocysteine + Precorrin 2 (R03194, EC 2.1.1.107). Catalysed by uroporphyrin-III C-methyltransferase: LPB03_14000.
(7) Precorrin 2 <=> Sirohydrochlorin. Precorrin 2 + NAD+ <=> Sirohydrochlorin + NADH + H+ (R03947, EC 1.3.1.76). Catalysed by precorrin-2 dehydrogenase: LPB03_14005.
(8) Sirohydrochlorin <=> Siroheme. Reaction R02864. No gene is listed for this step.

[De novo pyrimidine biosynthesis, glutamine (+ PRPP) => UMP (module M00051, partly present)]
(1) L-Glutamine <=> Carbamoyl phosphate. 2 ATP + L-Glutamine + HCO3- + H2O <=> 2 ADP + Orthophosphate + L-Glutamate + Carbamoyl phosphate (R00575, EC 6.3.5.5). Catalysed by carbamoyl-phosphate synthase large subunit: LPB03_16375; carbamoyl-phosphate synthase small subunit: LPB03_15555.
(2) Carbamoyl phosphate <=> N-Carbamoyl-L-aspartate. Carbamoyl phosphate + L-Aspartate <=> Orthophosphate + N-Carbamoyl-L-aspartate (R01397, EC 2.1.3.2). Catalysed by aspartate carbamoyltransferase catalytic subunit: LPB03_05650.
(3) N-Carbamoyl-L-aspartate <=> (S)-Dihydroorotate. (S)-Dihydroorotate + H2O <=> N-Carbamoyl-L-aspartate (R01993, EC 3.5.2.3). Catalysed by dihydroorotase: LPB03_04015, LPB03_09820.
(4) (S)-Dihydroorotate <=> Orotate. (S)-Dihydroorotate + Quinone <=> Orotate + Hydroquinone (R01868, EC 1.3.5.2). Catalysed by dihydroorotate dehydrogenase: LPB03_00985.
(5) Orotate + 5-Phospho-alpha-D-ribose 1-diphosphate <=> Orotidine 5'-phosphate. Orotidine 5'-phosphate + Diphosphate <=> Orotate + 5-Phospho-alpha-D-ribose 1-diphosphate (R01870, EC 2.4.2.10). Catalysed by orotate phosphoribosyltransferase: LPB03_06715.
(6) Orotidine 5'-phosphate <=> UMP. Orotidine 5'-phosphate <=> UMP + CO2 (R00965, EC 4.1.1.23). Catalysed by orotidine-5'-phosphate decarboxylase: LPB03_06265.

[Arginine biosynthesis, glutamate => acetylcitrulline => arginine (module M00845, partly present)]
(1) L-Glutamate <=> N-Acetyl-L-glutamate. Reaction R00259. No gene is listed for this step.
(2) N-Acetyl-L-glutamate <=> N-Acetyl-L-glutamate 5-phosphate. ATP + N-Acetyl-L-glutamate <=> ADP + N-Acetyl-L-glutamate 5-phosphate (R02649, EC 2.7.2.8). Catalysed by acetylglutamate kinase: LPB03_01875.
(3) N-Acetyl-L-glutamate 5-phosphate <=> N-Acetyl-L-glutamate 5-semialdehyde. N-Acetyl-L-glutamate 5-semialdehyde + Orthophosphate + NADP+ <=> N-Acetyl-L-glutamate 5-phosphate + NADPH + H+ (R03443, EC 1.2.1.38). Catalysed by N-acetyl-gamma-glutamyl-phosphate reductase: LPB03_01905.
(4) N-Acetyl-L-glutamate 5-semialdehyde <=> N-Acetylornithine. N-Acetylornithine + 2-Oxoglutarate <=> N-Acetyl-L-glutamate 5-semialdehyde + L-Glutamate (R02283, EC 2.6.1.11). Catalysed by acetylornithine/N-succinyldiaminopimelate aminotransferase: LPB03_01895, LPB03_04220.
(5) N-Acetylornithine + Carbamoyl phosphate <=> N-Acetyl-L-citrulline. Reaction R07245. No gene is listed for this step.
(6) N-Acetyl-L-citrulline <=> L-Citrulline. N-Acetyl-L-citrulline + H2O <=> Acetate + L-Citrulline (R09107, EC 3.5.1.16). Catalysed by acetylornithine deacetylase: LPB03_01870.
(7) L-Citrulline + L-Aspartate <=> N-(L-Arginino)succinate. ATP + L-Citrulline + L-Aspartate <=> AMP + Diphosphate + N-(L-Arginino)succinate (R01954, EC 6.3.4.5). Catalysed by argininosuccinate synthase: LPB03_01910.
(8) N-(L-Arginino)succinate <=> L-Arginine + Fumarate. N-(L-Arginino)succinate <=> Fumarate + L-Arginine (R01086, EC 4.3.2.1). Catalysed by argininosuccinate lyase: LPB03_01860.

[PreQ1 biosynthesis, GTP => 7-Aminomethyl-7-deazaguanine (module M00988, partly present)]
(1) GTP <=> Formamidopyrimidine nucleoside triphosphate. Reaction R00428 (LPB03_01495), as in step 1 of module M00126.
(2) Formamidopyrimidine nucleoside triphosphate <=> 2,5-Diaminopyrimidine nucleoside triphosphate. Reaction R05046 (LPB03_01495), as in step 2 of module M00126.
(3) 2,5-Diaminopyrimidine nucleoside triphosphate <=> 2,5-Diamino-6-(5'-triphosphoryl-3',4'-trihydroxy-2'-oxopentyl)-amino-4-oxopyrimidine. Reaction R05048 (LPB03_01495), as in step 3 of module M00126.
(4) 2,5-Diamino-6-(5'-triphosphoryl-3',4'-trihydroxy-2'-oxopentyl)-amino-4-oxopyrimidine <=> 7,8-Dihydroneopterin 3'-triphosphate. Reaction R04639 (LPB03_01495), as in step 4 of module M00126.
(5) 7,8-Dihydroneopterin 3'-triphosphate <=> 6-Carboxy-5,6,7,8-tetrahydropterin. 7,8-Dihydroneopterin 3'-triphosphate + H2O <=> 6-Carboxy-5,6,7,8-tetrahydropterin + Acetaldehyde + Triphosphate (R09959, EC 4.1.2.50). Catalysed by 6-pyruvoyltetrahydropterin/6-carboxytetrahydropterin synthase: LPB03_04110, LPB03_12210.
(6) 6-Carboxy-5,6,7,8-tetrahydropterin <=> 7-Carboxy-7-carbaguanine. 6-Carboxy-5,6,7,8-tetrahydropterin <=> 7-Carboxy-7-carbaguanine + Ammonia (R10002, EC 4.3.99.3). Catalysed by 7-carboxy-7-deazaguanine synthase: LPB03_00120.
(7) 7-Carboxy-7-carbaguanine <=> 7-Cyano-7-carbaguanine. Reaction R09978. No gene is listed for this step.
(8) 7-Cyano-7-carbaguanine <=> 7-Aminomethyl-7-carbaguanine. Reaction R07605. No gene is listed for this step.

[Shikimate pathway, phosphoenolpyruvate + erythrose-4P => chorismate (module M00022, partly present)]
(1) Phosphoenolpyruvate + D-Erythrose 4-phosphate <=> 2-Dehydro-3-deoxy-D-arabino-heptonate 7-phosphate. Reaction R01826. No gene is listed for this step.
(2) 2-Dehydro-3-deoxy-D-arabino-heptonate 7-phosphate <=> 3-Dehydroquinate. 2-Dehydro-3-deoxy-D-arabino-heptonate 7-phosphate <=> 3-Dehydroquinate + Orthophosphate (R03083, EC 4.2.3.4). Catalysed by 3-dehydroquinate synthase: LPB03_01360.
(3) 3-Dehydroquinate <=> 3-Dehydroshikimate. 3-Dehydroquinate <=> 3-Dehydroshikimate + H2O (R03084, EC 4.2.1.10). Catalysed by 3-dehydroquinate dehydratase II: LPB03_02050.
(4) 3-Dehydroshikimate <=> Shikimate. Reaction R02413. No gene is listed for this step.
(5) Shikimate <=> Shikimate 3-phosphate. ATP + Shikimate <=> ADP + Shikimate 3-phosphate (R02412, EC 2.7.1.71). Catalysed by shikimate kinase: LPB03_00665.
(6) Shikimate 3-phosphate <=> 5-O-(1-Carboxyvinyl)-3-phosphoshikimate. Phosphoenolpyruvate + Shikimate 3-phosphate <=> Orthophosphate + 5-O-(1-Carboxyvinyl)-3-phosphoshikimate (R03460, EC 2.5.1.19). Catalysed by 3-phosphoshikimate 1-carboxyvinyltransferase: LPB03_13200.
(7) 5-O-(1-Carboxyvinyl)-3-phosphoshikimate <=> Chorismate. 5-O-(1-Carboxyvinyl)-3-phosphoshikimate <=> Chorismate + Orthophosphate (R01714, EC 4.2.3.5). Catalysed by chorismate synthase: LPB03_05105.

[Pyrimidine deoxyribonucleotide biosynthesis, UDP => dTTP (module M00938, partly present)]
(1) UDP <=> dUDP. Reaction R02018 (LPB03_14440, LPB03_14435), as in step 7 of module M00053.
(2) dUDP <=> dUTP. Reaction R02331 (LPB03_00935), as in step 8 of module M00053.
(3) dUTP <=> dUMP. dUTP + H2O <=> dUMP + Diphosphate (R02100, EC 3.6.1.23). Catalysed by dUTP diphosphatase: LPB03_10845.
(4) dUMP <=> dTMP. dUMP + 5,10-Methylenetetrahydrofolate <=> Dihydrofolate + dTMP (R02101, EC 2.1.1.45). Catalysed by thymidylate synthase: LPB03_15015.
(5) dTMP <=> dTDP. Reaction R02094. No gene is listed for this step.
(6) dTDP <=> dTTP. ATP + dTDP <=> ADP + dTTP (R02093, EC 2.7.4.6). Catalysed by nucleoside-diphosphate kinase: LPB03_00935.

[Glucuronate degradation, glucuronate => pyruvate + glyceraldehyde-3P (module M00061, partly present)]
(1) D-Glucuronate <=> D-Fructuronate (R01482, EC 5.3.1.12). Catalysed by glucuronate isomerase: LPB03_10160, LPB03_14115.
(2) D-Fructuronate <=> D-Mannonate. Reaction R02454. No gene is listed for this step.
(3) D-Mannonate <=> 2-Dehydro-3-deoxy-D-gluconate. D-Mannonate <=> 2-Dehydro-3-deoxy-D-gluconate + H2O (R05606, EC 4.2.1.8). Catalysed by mannonate dehydratase: LPB03_09780, LPB03_14140.
(4) 2-Dehydro-3-deoxy-D-gluconate <=> 2-Dehydro-3-deoxy-6-phospho-D-gluconate. Reaction R01541 (LPB03_11270, LPB03_11795), as in step 4 of module M00631.
(5) 2-Dehydro-3-deoxy-6-phospho-D-gluconate <=> Pyruvate + D-Glyceraldehyde 3-phosphate. Reaction R05605 (LPB03_11800), as in step 5 of module M00631.

[Tyrosine degradation, tyrosine => homogentisate (module M00044, partly present)]
(1) L-Tyrosine <=> 3-(4-Hydroxyphenyl)pyruvate. L-Tyrosine + 2-Oxoglutarate <=> 3-(4-Hydroxyphenyl)pyruvate + L-Glutamate (R00734, EC 2.6.1.1, 2.6.1.9). Catalysed by aspartate aminotransferase: LPB03_04355, LPB03_14680; histidinol-phosphate aminotransferase: LPB03_01025.
(2) 3-(4-Hydroxyphenyl)pyruvate <=> Homogentisate. 3-(4-Hydroxyphenyl)pyruvate + Oxygen <=> Homogentisate + CO2 (R02521, EC 1.13.11.27). Catalysed by 4-hydroxyphenylpyruvate dioxygenase: LPB03_12305.
(3) Homogentisate <=> 4-Maleylacetoacetate. Homogentisate + Oxygen <=> 4-Maleylacetoacetate (R02519, EC 1.13.11.5). Catalysed by homogentisate 1,2-dioxygenase: LPB03_12300.
(4) 4-Maleylacetoacetate <=> 4-Fumarylacetoacetate. Reaction R03181. No gene is listed for this step.
(5) 4-Fumarylacetoacetate <=> Acetoacetate + Fumarate. Acetoacetate + Fumarate <=> 4-Fumarylacetoacetate + H2O (R01364, EC 3.7.1.2). Catalysed by fumarylacetoacetase: LPB03_02230.

[Pantothenate biosynthesis, valine/L-aspartate => pantothenate (module M00119, partly present)]
(1) L-Valine <=> 3-Methyl-2-oxobutanoic acid. Reaction R01214 (LPB03_00205, LPB03_07370), as in step 5 of module M00019.
(2) 3-Methyl-2-oxobutanoic acid <=> 2-Dehydropantoate. 5,10-Methylenetetrahydrofolate + 3-Methyl-2-oxobutanoic acid + H2O <=> Tetrahydrofolate + 2-Dehydropantoate (R01226, EC 2.1.2.11). Catalysed by 3-methyl-2-oxobutanoate hydroxymethyltransferase: LPB03_10675.
(3) 2-Dehydropantoate <=> (R)-Pantoate. Reaction R02472. No gene is listed for this step.
(4) New starting compound: L-Aspartate <=> beta-Alanine. L-Aspartate <=> beta-Alanine + CO2 (R00489, EC 4.1.1.11). Catalysed by aspartate 1-decarboxylase: LPB03_11635.
(5) (R)-Pantoate + beta-Alanine <=> Pantothenate. ATP + (R)-Pantoate + beta-Alanine <=> AMP + Diphosphate + Pantothenate (R02473, EC 6.3.2.1). Catalysed by pantoate--beta-alanine ligase: LPB03_11640.

[C5 isoprenoid biosynthesis, mevalonate pathway (module M00095, partly present)]
(1) Acetyl-CoA <=> Acetoacetyl-CoA. Reaction R00238 (LPB03_04645, LPB03_05520), as in step 28 of module M00087.
(2) Acetoacetyl-CoA + Acetyl-CoA <=> (S)-3-Hydroxy-3-methylglutaryl-CoA. Reaction R01978. No gene is listed for this step.
(3) (S)-3-Hydroxy-3-methylglutaryl-CoA <=> (R)-Mevalonate. Reaction R02082. No gene is listed for this step.
(4) (R)-Mevalonate <=> (R)-5-Phosphomevalonate. ATP + (R)-Mevalonate <=> ADP + (R)-5-Phosphomevalonate (R02245, EC 2.7.1.36). Catalysed by mevalonate kinase: LPB03_07550.
(5) (R)-5-Phosphomevalonate <=> (R)-5-Diphosphomevalonate. Reaction R03245. No gene is listed for this step.
(6) (R)-5-Diphosphomevalonate <=> Isopentenyl diphosphate. ATP + (R)-5-Diphosphomevalonate <=> ADP + Orthophosphate + Isopentenyl diphosphate + CO2 (R01121, EC 4.1.1.33). Catalysed by diphosphomevalonate decarboxylase: LPB03_07560.
(7) Isopentenyl diphosphate <=> Dimethylallyl diphosphate (R01123, EC 5.3.3.2). Catalysed by isopentenyl-diphosphate Delta-isomerase: LPB03_04115, LPB03_05795.

[Assimilatory sulfate reduction, sulfate => H2S (module M00176, partly present)]
(1) Sulfate <=> Adenylyl sulfate. ATP + Sulfate <=> Diphosphate + Adenylyl sulfate (R00529, EC 2.7.7.4). Catalysed by sulfate adenylyltransferase subunit 1: LPB03_13990; sulfate adenylyltransferase subunit 2: LPB03_13985.
(2) Adenylyl sulfate <=> 3'-Phosphoadenylyl sulfate. Reaction R00509. No gene is listed for this step.
(3) 3'-Phosphoadenylyl sulfate <=> Sulfite. Thioredoxin + 3'-Phosphoadenylyl sulfate <=> Thioredoxin disulfide + Sulfite + Adenosine 3',5'-bisphosphate (R02021, EC 1.8.4.8). Catalysed by phosphoadenosine phosphosulfate reductase: LPB03_13980.
(4) Sulfite <=> Hydrogen sulfide. Hydrogen sulfide + 3 NADP+ + 3 H2O <=> Sulfite + 3 NADPH + 3 H+ (R00858, EC 1.8.1.2). Catalysed by sulfite reductase (NADPH) flavoprotein alpha-component: LPB03_06010. Alternatively: Hydrogen sulfide + 6 Oxidized ferredoxin + 3 H2O <=> Sulfite + 6 Reduced ferredoxin + 6 H+ (R00859, EC 1.8.7.1). Catalysed by sulfite reductase (ferredoxin): LPB03_13995.

[Molybdenum cofactor biosynthesis, GTP => molybdenum cofactor (module M00880, partly present)]
(1) GTP <=> (8S)-3',8-Cyclo-7,8-dihydroguanosine 5'-triphosphate. GTP + S-Adenosyl-L-methionine + Reduced acceptor <=> (8S)-3',8-Cyclo-7,8-dihydroguanosine 5'-triphosphate + 5'-Deoxyadenosine + L-Methionine + Acceptor (R09394, EC 4.1.99.22). Catalysed by GTP 3',8-cyclase: LPB03_08265.
(2) (8S)-3',8-Cyclo-7,8-dihydroguanosine 5'-triphosphate <=> Precursor Z. (8S)-3',8-Cyclo-7,8-dihydroguanosine 5'-triphosphate + H2O <=> Precursor Z + Diphosphate (R11372, EC 4.6.1.17). Catalysed by cyclic pyranopterin monophosphate synthase: LPB03_12380.
(3) Precursor Z <=> Molybdopterin. Precursor Z + 2 Thiocarboxy-[sulfur-carrier protein] <=> Molybdopterin + 2 Sulfur-carrier protein (R09395, EC 2.8.1.12). Catalysed by molybdopterin synthase catalytic subunit: LPB03_07820.
(4) Molybdopterin <=> Adenylated molybdopterin. Reaction R09726. No gene is listed for this step.
(5) Adenylated molybdopterin <=> Molybdoenzyme molybdenum cofactor. Adenylated molybdopterin + Molybdate <=> Molybdoenzyme molybdenum cofactor + AMP + H2O (R09735, EC 2.10.1.1). Catalysed by molybdopterin molybdotransferase: LPB03_12385.

[Guanine ribonucleotide degradation, GMP => Urate (module M00959, partly present)]
(1) GMP <=> Guanosine. GMP + H2O <=> Guanosine + Orthophosphate (R01227, EC 3.1.3.5). Catalysed by 5'-nucleotidase: LPB03_03125; 5'/3'-nucleotidase: LPB03_07650.
(2) Guanosine <=> Guanine. Guanosine + Orthophosphate <=> Guanine + alpha-D-Ribose 1-phosphate (R02147, EC 2.4.2.1). Catalysed by purine-nucleoside phosphorylase: LPB03_08045; purine-nucleoside phosphorylase: LPB03_04845.
(3) Guanine <=> Xanthine. Guanine + H2O <=> Xanthine + Ammonia (R01676, EC 3.5.4.3). Catalysed by guanine deaminase: LPB03_01775.
(4) Xanthine <=> Urate. Xanthine + NAD+ + H2O <=> Urate + NADH + H+ (R02103, EC 1.17.1.4). Catalysed by xanthine dehydrogenase YagR molybdenum-binding subunit: LPB03_14345; xanthine dehydrogenase YagS FAD-binding subunit: LPB03_14340.

[UDP-MurNAc biosynthesis, Fru-6P => UDP-MurNAc (module M00995, partly present)]
(1) D-Fructose 6-phosphate <=> D-Glucosamine 6-phosphate. L-Glutamine + D-Fructose 6-phosphate <=> L-Glutamate + D-Glucosamine 6-phosphate (R00768, EC 2.6.1.16). Catalysed by glutamine---fructose-6-phosphate transaminase (isomerizing): LPB03_11655.
(2) D-Glucosamine 6-phosphate <=> alpha-D-Glucosamine 1-phosphate. Reaction R02060. No gene is listed for this step.
(3) alpha-D-Glucosamine 1-phosphate <=> N-Acetyl-alpha-D-glucosamine 1-phosphate. Reaction R05332. No gene is listed for this step.
(4) N-Acetyl-alpha-D-glucosamine 1-phosphate <=> UDP-N-acetyl-alpha-D-glucosamine. Reaction R00416. No gene is listed for this step.
(5) UDP-N-acetyl-alpha-D-glucosamine <=> UDP-N-acetyl-3-(1-carboxyvinyl)-D-glucosamine. Phosphoenolpyruvate + UDP-N-acetyl-alpha-D-glucosamine <=> UDP-N-acetyl-3-(1-carboxyvinyl)-D-glucosamine + Orthophosphate (R00660, EC 2.5.1.7). Catalysed by UDP-N-acetylglucosamine 1-carboxyvinyltransferase: LPB03_02590.
(6) UDP-N-acetyl-3-(1-carboxyvinyl)-D-glucosamine <=> UDP-N-acetylmuramate. UDP-N-acetylmuramate + NAD+ <=> UDP-N-acetyl-3-(1-carboxyvinyl)-D-glucosamine + NADH + H+ (R03191, EC 1.3.1.98). Catalysed by UDP-N-acetylmuramate dehydrogenase: LPB03_04365. Alternatively: UDP-N-acetylmuramate + NADP+ <=> UDP-N-acetyl-3-(1-carboxyvinyl)-D-glucosamine + NADPH + H+ (R03192, EC 1.3.1.98). Catalysed by UDP-N-acetylmuramate dehydrogenase: LPB03_04365.

[UDP-ManNAc3NAcA biosynthesis, UDP-GlcNAc => UDP-ManNAc3NAcA (module M01035, partly present)]
(1) UDP-N-acetyl-alpha-D-glucosamine <=> UDP-N-acetyl-2-amino-2-deoxy-D-glucuronate. Reaction R00421 (LPB03_07125), as in step 1 of module M01036.
(2) UDP-N-acetyl-2-amino-2-deoxy-D-glucuronate <=> UDP-2-acetamido-2-deoxy-alpha-D-ribo-hex-3-uluronate. UDP-N-acetyl-2-amino-2-deoxy-D-glucuronate + NAD+ <=> UDP-2-acetamido-2-deoxy-alpha-D-ribo-hex-3-uluronate + NADH + H+ (R10140, EC 1.1.1.335). Catalysed by UDP-N-acetyl-2-amino-2-deoxyglucuronate dehydrogenase: LPB03_07140.
(3) UDP-2-acetamido-2-deoxy-alpha-D-ribo-hex-3-uluronate <=> UDP-2-acetamido-3-amino-2,3-dideoxy-alpha-D-glucuronate. UDP-2-acetamido-2-deoxy-alpha-D-ribo-hex-3-uluronate + L-Glutamate <=> UDP-2-acetamido-3-amino-2,3-dideoxy-alpha-D-glucuronate + 2-Oxoglutarate (R10141, EC 2.6.1.98). Catalysed by UDP-2-acetamido-2-deoxy-ribo-hexuluronate aminotransferase: LPB03_14550.
(4) UDP-2-acetamido-3-amino-2,3-dideoxy-alpha-D-glucuronate <=> UDP-2,3-diacetamido-2,3-dideoxy-alpha-D-glucuronate. Acetyl-CoA + UDP-2-acetamido-3-amino-2,3-dideoxy-alpha-D-glucuronate <=> CoA + UDP-2,3-diacetamido-2,3-dideoxy-alpha-D-glucuronate (R10100, EC 2.3.1.201). Catalysed by UDP-2-acetamido-3-amino-2,3-dideoxy-glucuronate N-acetyltransferase: LPB03_11700.
(5) UDP-2,3-diacetamido-2,3-dideoxy-alpha-D-glucuronate <=> UDP-2,3-diacetamido-2,3-dideoxy-alpha-D-mannuronate. Reaction R09600. No gene is listed for this step.

[Phenylalanine biosynthesis, chorismate => phenylpyruvate => phenylalanine (module M00024, partly present)]
(1) Chorismate <=> Prephenate (R01715, EC 5.4.99.5). Catalysed by chorismate mutase: LPB03_14190.
(2) Prephenate <=> Phenylpyruvate. Prephenate <=> Phenylpyruvate + H2O + CO2 (R01373, EC 4.2.1.51). Catalysed by prephenate dehydratase: LPB03_14175.
(3) Phenylpyruvate <=> L-Phenylalanine. L-Phenylalanine + 2-Oxoglutarate <=> Phenylpyruvate + L-Glutamate (R00694, EC 2.6.1.1, 2.6.1.9). Catalysed by aspartate aminotransferase: LPB03_04355, LPB03_14680; histidinol-phosphate aminotransferase: LPB03_01025.

[Methionine degradation (module M00035, partly present)]
(1) L-Methionine <=> S-Adenosyl-L-methionine. Orthophosphate + Diphosphate + S-Adenosyl-L-methionine <=> ATP + L-Methionine + H2O (R00177, EC 2.5.1.6). Catalysed by S-adenosylmethionine synthetase: LPB03_13940.
(2) S-Adenosyl-L-methionine <=> S-Adenosyl-L-homocysteine. Reaction R04858. No gene is listed for this step.
(3) S-Adenosyl-L-homocysteine <=> L-Homocysteine. S-Adenosyl-L-homocysteine + H2O <=> Adenosine + L-Homocysteine (R00192, EC 3.13.2.1). Catalysed by adenosylhomocysteinase: LPB03_08180.
(4) L-Serine + L-Homocysteine <=> L-Cystathionine. L-Serine + L-Homocysteine <=> L-Cystathionine + H2O (R01290, EC 4.2.1.22). Catalysed by cystathionine beta-synthase: LPB03_01645, LPB03_04410.

[C1-unit interconversion, prokaryotes (module M00140, partly present)]
(1) Tetrahydrofolate <=> 5,10-Methylenetetrahydrofolate. 5,10-Methylenetetrahydrofolate + Glycine + H2O <=> Tetrahydrofolate + L-Serine (R00945, EC 2.1.2.1). Catalysed by glycine hydroxymethyltransferase: glyA (LPB03_02235).
(2) 5,10-Methylenetetrahydrofolate <=> 5,10-Methenyltetrahydrofolate. 5,10-Methylenetetrahydrofolate + NADP+ <=> 5,10-Methenyltetrahydrofolate + NADPH (R01220, EC 1.5.1.5). Catalysed by methylenetetrahydrofolate dehydrogenase (NADP+) / methenyltetrahydrofolate cyclohydrolase: LPB03_00685.
(3) 5,10-Methenyltetrahydrofolate <=> 10-Formyltetrahydrofolate. 5,10-Methenyltetrahydrofolate + H2O <=> 10-Formyltetrahydrofolate + H+ (R01655, EC 3.5.4.9). Catalysed by methylenetetrahydrofolate dehydrogenase (NADP+) / methenyltetrahydrofolate cyclohydrolase: LPB03_00685.
(4) 10-Formyltetrahydrofolate <=> Tetrahydrofolate. Reaction R00943. No gene is listed for this step.

[Leucine biosynthesis, 2-oxoisovalerate => 2-oxoisocaproate (module M00432, partly present)]
(1) 3-Methyl-2-oxobutanoic acid + Acetyl-CoA <=> alpha-Isopropylmalate. Reaction R01213. No gene is listed for this step.
(2) alpha-Isopropylmalate => (2R,3S)-3-Isopropylmalate. alpha-Isopropylmalate <=> 2-Isopropylmaleate + H2O (R03968, EC 4.2.1.33). Catalysed by 3-isopropylmalate/(R)-2-methylmalate dehydratase large subunit: LPB03_04240; 3-isopropylmalate/(R)-2-methylmalate dehydratase small subunit: LPB03_04235. Then: (2R,3S)-3-Isopropylmalate <=> 2-Isopropylmaleate + H2O (R04001, EC 4.2.1.33). Catalysed by 3-isopropylmalate/(R)-2-methylmalate dehydratase large subunit: LPB03_04240; 3-isopropylmalate/(R)-2-methylmalate dehydratase small subunit: LPB03_04235.
(3) (2R,3S)-3-Isopropylmalate <=> 4-Methyl-2-oxopentanoate. (2R,3S)-3-Isopropylmalate + NAD+ <=> (2S)-2-Isopropyl-3-oxosuccinate + NADH + H+ (R04426, EC 1.1.1.85). Catalysed by 3-isopropylmalate dehydrogenase: LPB03_04225, LPB03_09365. Then: 4-Methyl-2-oxopentanoate + CO2 <=> (2S)-2-Isopropyl-3-oxosuccinate (R01652). Non-enzymatic.

[GDP-D-Rha4N biosynthesis, Fru-6P => GDP-D-Rha4N (module M01006, partly present)]
(1) D-Fructose 6-phosphate <=> D-Mannose 6-phosphate. D-Mannose 6-phosphate <=> D-Fructose 6-phosphate (R00772, EC 5.3.1.8). Catalysed by mannose-6-phosphate isomerase: LPB03_11805.
(2) D-Mannose 6-phosphate <=> D-Mannose 1-phosphate (R01818, EC 5.4.2.8). Catalysed by phosphomannomutase: LPB03_00160.
(3) D-Mannose 1-phosphate <=> GDP-mannose. Reaction R00885. No gene is listed for this step.
(4) GDP-mannose <=> GDP-4-dehydro-6-deoxy-D-mannose. Reaction R00888 (LPB03_07180), as in step 1 of module M01016.
(5) GDP-4-dehydro-6-deoxy-D-mannose <=> GDP-4-amino-4,6-dideoxy-alpha-D-mannose. Reaction R10460. No gene is listed for this step.

[Serine biosynthesis, glycerate-3P => serine (module M00020, partly present)]
(1) 3-Phospho-D-glycerate <=> 3-Phosphonooxypyruvate. 3-Phospho-D-glycerate + NAD+ <=> 3-Phosphonooxypyruvate + NADH + H+ (R01513, EC 1.1.1.95). Catalysed by D-3-phosphoglycerate dehydrogenase / 2-oxoglutarate reductase: LPB03_02330, LPB03_06915, LPB03_10685.
(2) 3-Phosphonooxypyruvate <=> O-Phospho-L-serine. O-Phospho-L-serine + 2-Oxoglutarate <=> 3-Phosphonooxypyruvate + L-Glutamate (R04173, EC 2.6.1.52). Catalysed by phosphoserine aminotransferase: LPB03_02335.
(3) O-Phospho-L-serine <=> L-Serine. Reaction R00582. No gene is listed for this step.

[Propanoyl-CoA metabolism, propanoyl-CoA => succinyl-CoA (module M00741, partly present)]
(1) Propanoyl-CoA <=> (S)-Methylmalonyl-CoA. Reaction R01859. No gene is listed for this step.
(2) (S)-Methylmalonyl-CoA <=> (R)-Methylmalonyl-CoA. (R)-Methylmalonyl-CoA <=> (S)-Methylmalonyl-CoA (R02765, EC 5.1.99.1). Catalysed by methylmalonyl-CoA/ethylmalonyl-CoA epimerase: LPB03_09485.
(3) (R)-Methylmalonyl-CoA <=> Succinyl-CoA (R00833, EC 5.4.99.2). Catalysed by methylmalonyl-CoA mutase: LPB03_06655, LPB03_06660.

[Assimilatory nitrate reduction, nitrate => ammonia (module M00531, partly present)]
(1) Nitrate <=> Nitrite. Nitrite + H2O + 2 Oxidized ferredoxin <=> Nitrate + 2 Reduced ferredoxin (R00791, EC 1.7.7.2). Catalysed by ferredoxin-nitrate reductase: LPB03_12720.
(2) Nitrite <=> Ammonia. Ammonia + 3 NAD+ + 2 H2O <=> Nitrite + 3 NADH + 3 H+ (R00787, EC 1.7.1.15). Catalysed by nitrite reductase (NADH) large subunit: LPB03_12690; nitrite reductase (NADH) small subunit: LPB03_12695.

[CDP-Abe biosynthesis, Glc-1P => CDP-Abe (module M01030, partly present)]
(1) D-Glucose 1-phosphate <=> CDP-glucose. CTP + D-Glucose 1-phosphate <=> Diphosphate + CDP-glucose (R00956, EC 2.7.7.33). Catalysed by glucose-1-phosphate cytidylyltransferase: LPB03_08705.
(2) CDP-glucose <=> CDP-4-dehydro-6-deoxy-D-glucose. CDP-glucose <=> CDP-4-dehydro-6-deoxy-D-glucose + H2O (R02426, EC 4.2.1.45). Catalysed by CDP-glucose 4,6-dehydratase: LPB03_08710.
(3) CDP-4-dehydro-6-deoxy-D-glucose <=> CDP-4-dehydro-3,6-dideoxy-D-glucose. Reaction R03391 or R03392. No gene is listed for this step.
(4) CDP-4-dehydro-3,6-dideoxy-D-glucose <=> CDP-abequose. Reaction R08711. No gene is listed for this step.

[Lutein biosynthesis, plants, lycopene => lutein (module M01040, partly present)]
(1) Lycopene <=> delta-Carotene. Reaction R06963. No gene is listed for this step.
(2) delta-Carotene <=> alpha-Carotene (R06962, EC 5.5.1.19). Catalysed by lycopene beta-cyclase: LPB03_01845.
(3) alpha-Carotene <=> Zeinoxanthin. alpha-Carotene + 2 Reduced ferredoxin + H+ + Oxygen <=> Zeinoxanthin + 2 Oxidized ferredoxin + H2O (R07530, EC 1.14.15.24). Catalysed by beta-carotene 3-hydroxylase: LPB03_01840.
(4) Zeinoxanthin <=> Lutein. Reaction R07531. No gene is listed for this step.

[Further reactions]
  3-Oxopropanoate <=> 3-Hydroxypropanoate. 3-Hydroxypropanoate + NADP+ <=> 3-Oxopropanoate + NADPH + H+ (R09289, EC 1.1.1.-). Catalysed by 3-hydroxy acid dehydrogenase / malonic semialdehyde reductase: LPB03_09910.
  2-Hydroxymuconate semialdehyde <=> 2-Hydroxymuconate. 2-Hydroxymuconate semialdehyde + NAD+ + H2O <=> 2-Hydroxymuconate + NADH + H+ (R02762, EC 1.2.1.85). Catalysed by aminomuconate-semialdehyde/2-hydroxymuconate-6-semialdehyde dehydrogenase: LPB03_06875.
